AGORA2 Staphylococcus aureus M1374: Beta-alanine metabolism
Organism: Staphylococcus aureus M1374
4 reactions and 3 genes.

1. Aminobutyraldehyde Dehydrogenase (ABUTD), EC 1.2.1.-, 1.2.1.19, 1.2.1.3
   4-Aminobutanal + Water + Nicotinamide adenine dinucleotide -> 4-Aminobutanoate + 2 proton + Nicotinamide adenine dinucleotide - reduced  (cytosol)
   Genes: WWO_RS14410 or WWO_RS13520

2. 4-Aminobutyraldehyde:nad[c]+ oxidoreductase (ABUTR), EC 1.2.1.3
   4-Aminobutanal + Water + Nicotinamide adenine dinucleotide phosphate <-> 4-Aminobutanoate + 2 proton + Nicotinamide adenine dinucleotide phosphate - reduced  (cytosol)
   Genes: WWO_RS13520 or WWO_RS14410

3. Aspartate 1-Decarboxylase (ASP1DC), EC 4.1.1.11, 4.1.1.15
   L-aspartate + proton -> beta-alanine + Carbon dioxide  (cytosol)
   Genes: 1169275.3.2495.peg

4. Beta-Aminopropion Aldehyde:NAD+ Oxidoreductase (BAMPPALDOX)
   beta-Aminopropion aldehyde + Water + Nicotinamide adenine dinucleotide -> beta-alanine + 2 proton + Nicotinamide adenine dinucleotide - reduced  (cytosol)
   Genes: WWO_RS13520 or WWO_RS14410

Genes: WWO_RS14410, WWO_RS13520, 1169275.3.2495.peg